One subsystem of TorientalisShintoku (maureencarey/paradigm), a genome-scale metabolic model of an organism or community that the file does not name: 3 reactions and 4 genes.
The model file names no subsystems; reactions are grouped by the subsystem or pathway that their identifiers have in BiGG, VMH, KEGG or MetaCyc, so a group may be only a fragment of its pathway.

- 2-Oxoglutarate + L-Aspartate → L-Glutamate + Oxaloacetate in the cytosol. Aspartate transaminase (EC 2.6.1.1), encoded by TOT_020000031-t26_1-p1.
- L-Aspartate + ATP + L-Glutamine + H2O → AMP + L-Asparagine + L-Glutamate + H+ + Diphosphate in the cytosol. Asparagine synthase (glutamine-hydrolysing) (EC 6.3.5.4), encoded by TOT_010000365-t26_1-p1.
- L-Aspartyl-tRNA(Asn) + ATP + L-Glutamine + H2O → ADP + L-Asparaginyl-tRNA(Asn) + L-Glutamate + H+ + Phosphate in the cytosol. Aspartyl-tRNA(Asn) amidotransferase (EC 6.3.5.6), encoded by TOT_010001200-t26_1-p1 and TOT_040000048-t26_1-p1.

Subsystem: Alanine and Aspartate Metabolism